Fatty acid biosynthesis in Pseudoalteromonas haloplanktis (strain TAC 125)
Subsystem of Path2Models BMID000000141809, a genome-scale metabolic model of Pseudoalteromonas haloplanktis (strain TAC 125). It holds 30 reactions and 23 genes.
The model assigns no subsystems; reactions are grouped by the KEGG pathway of their KEGG reaction, so a group may be only a fragment of its pathway. Arrows are two-way because the pipeline did not curate directions.

1. R07764 (MNXR148_i), EC 4.2.1.134
   H2O + (2E)-Octadecenoyl-[acp] <-> 3-Hydroxyoctadecanoyl-[acp]  (intracellular)
   Genes: PSHAa2025
   KEGG R07764

2. R07763 (MNXR192_i), EC 1.1.1.100
   H(+) + 3-Oxostearoyl-[acp] + NADPH <-> 3-Hydroxyoctadecanoyl-[acp] + NADP(+)  (intracellular)
   Genes: PSHAa0894 or PSHAa1460 or PSHAa1808 or PSHAa2151 or PSHAb0409
   KEGG R07763

3. (3R)-3-Hydroxypalmitoyl-[acyl-carrier-protein]:NADP+ oxidoreductase (MNXR190_i), EC 1.1.1.100, 2.3.1.85, 2.3.1.86
   H(+) + 3-oxopalmitoyl-[acyl-carrier protein] + NADPH <-> (3R)-3-Hydroxypalmitoyl-[acyl-carrier protein] + NADP(+)  (intracellular)
   Genes: PSHAa0894 or PSHAa1460 or PSHAa1808 or PSHAa2151 or PSHAb0409
   KEGG R04543

4. (3R)-3-Hydroxypalmitoyl-[acyl-carrier-protein] hydro-lyase (MNXR146_i), EC 2.3.1.85, 2.3.1.86, 4.2.1.59, 4.2.1.61
   H2O + trans-Hexadec-2-enoyl-[acp] <-> (3R)-3-Hydroxypalmitoyl-[acyl-carrier protein]  (intracellular)
   Genes: PSHAa1491 or PSHAa2025
   KEGG R04544

5. (3R)-3-Hydroxytetradecanoyl-[acyl-carrier-protein]:NADP+ oxidoreductase (MNXR188_i), EC 1.1.1.100, 2.3.1.85, 2.3.1.86
   H(+) + 3-Oxotetradecanoyl-[acp] + NADPH <-> (3R)-3-Hydroxytetradecanoyl-[acyl-carrier protein] + NADP(+)  (intracellular)
   Genes: PSHAa0894 or PSHAa1460 or PSHAa1808 or PSHAa2151 or PSHAb0409
   KEGG R04566

6. (3R)-3-Hydroxypalmitoyl-[acyl-carrier-protein] hydro-lyase (MNXR144_i), EC 2.3.1.85, 2.3.1.86, 4.2.1.59, 4.2.1.61
   H2O + trans-Tetradec-2-enoyl-[acp] <-> (3R)-3-Hydroxytetradecanoyl-[acyl-carrier protein]  (intracellular)
   Genes: PSHAa1491 or PSHAa2025
   KEGG R04568

7. (3R)-3-Hydroxydodecanoyl-[acyl-carrier-protein]:NADP+ oxidoreductase (MNXR186_i), EC 1.1.1.100, 2.3.1.85, 2.3.1.86
   H(+) + 3-Oxododecanoyl-[acp] + NADPH <-> (R)-3-Hydroxydodecanoyl-[acp] + NADP(+)  (intracellular)
   Genes: PSHAa0894 or PSHAa1460 or PSHAa1808 or PSHAa2151 or PSHAb0409
   KEGG R04964

8. (3R)-3-Hydroxybutanoyl-[acyl-carrier-protein] hydro-lyase (MNXR142_i), EC 2.3.1.85, 2.3.1.86, 4.2.1.58, 4.2.1.59, 4.2.1.60, 4.2.1.61
   H2O + trans-Dodec-2-enoyl-[acp] <-> (R)-3-Hydroxydodecanoyl-[acp]  (intracellular)
   Genes: PSHAa1491 or PSHAa2025
   KEGG R04965

9. (3R)-3-Hydroxydecanoyl-[acyl-carrier-protein]:NADP+ oxidoreductase (MNXR185_i), EC 1.1.1.100, 2.3.1.85, 2.3.1.86
   H(+) + 3-Oxodecanoyl-[acp] + NADPH <-> (3R)-3-Hydroxydecanoyl-[acyl-carrier protein] + NADP(+)  (intracellular)
   Genes: PSHAa0894 or PSHAa1460 or PSHAa1808 or PSHAa2151 or PSHAb0409
   KEGG R04534

10. (3R)-3-Hydroxybutanoyl-[acyl-carrier-protein] hydro-lyase (MNXR141_i), EC 2.3.1.85, 2.3.1.86, 4.2.1.58, 4.2.1.59, 4.2.1.60, 4.2.1.61
   H2O + trans-Dec-2-enoyl-[acp] <-> (3R)-3-Hydroxydecanoyl-[acyl-carrier protein]  (intracellular)
   Genes: PSHAa1491 or PSHAa2025
   KEGG R04535

11. (3R)-3-Hydroxyoctanoyl-[acyl-carrier-protein]:NADP+ oxidoreductase (MNXR196_i), EC 1.1.1.100, 2.3.1.85, 2.3.1.86
   H(+) + 3-Oxooctanoyl-[acp] + NADPH <-> (3R)-3-Hydroxyoctanoyl-[acyl-carrier protein] + NADP(+)  (intracellular)
   Genes: PSHAa0894 or PSHAa1460 or PSHAa1808 or PSHAa2151 or PSHAb0409
   KEGG R04536

12. (3R)-3-Hydroxybutanoyl-[acyl-carrier-protein] hydro-lyase (MNXR152_i), EC 2.3.1.85, 2.3.1.86, 4.2.1.58, 4.2.1.59, 4.2.1.61
   H2O + trans-Oct-2-enoyl-[acp] <-> (3R)-3-Hydroxyoctanoyl-[acyl-carrier protein]  (intracellular)
   Genes: PSHAa1491 or PSHAa2025
   KEGG R04537

13. (3R)-3-Hydroxyhexanoyl-[acyl-carrier-protein]:NADP+ oxidoreductase (MNXR195_i), EC 1.1.1.100, 2.3.1.85, 2.3.1.86
   H(+) + 3-Oxohexanoyl-[acp] + NADPH <-> (R)-3-Hydroxyhexanoyl-[acp] + NADP(+)  (intracellular)
   Genes: PSHAa0894 or PSHAa1460 or PSHAa1808 or PSHAa2151 or PSHAb0409
   KEGG R04953

14. (3R)-3-Hydroxybutanoyl-[acyl-carrier-protein] hydro-lyase (MNXR151_i), EC 2.3.1.85, 2.3.1.86, 4.2.1.58, 4.2.1.59
   H2O + trans-Hex-2-enoyl-[acp] <-> (R)-3-Hydroxyhexanoyl-[acp]  (intracellular)
   Genes: PSHAa1491 or PSHAa2025
   KEGG R04954

15. (3R)-3-Hydroxybutanoyl-[acyl-carrier protein]:NADP+ oxidoreductase (MNXR15709_i), EC 1.1.1.100, 2.3.1.85, 2.3.1.86
   H(+) + acetoacetyl-[acyl-carrier protein] + NADPH <-> NADP(+) + (3R)-3-Hydroxybutanoyl-[acyl-carrier protein]  (intracellular)
   Genes: PSHAa0894 or PSHAa1460 or PSHAa1808 or PSHAa2151 or PSHAb0409
   KEGG R04533

16. (3R)-3-Hydroxybutanoyl-[acyl-carrier-protein] hydro-lyase (MNXR7646_i), EC 4.2.1.58, 4.2.1.59
   H2O + But-2-enoyl-[acyl-carrier protein] <-> (3R)-3-Hydroxybutanoyl-[acyl-carrier protein]  (intracellular)
   Genes: PSHAa1491 or PSHAa2025
   KEGG R04428

17. acetyl-CoA:[acyl-carrier-protein] S-acetyltransferase (MNXR35617_i), EC 2.3.1.179, 2.3.1.180, 2.3.1.38, 2.3.1.41, 2.3.1.85, 2.3.1.86
   CoA + acetyl-[acyl-carrier protein] <-> acetyl-CoA(4-) + holo-[acyl-carrier protein]  (intracellular)
   Genes: PSHAb0304 or MetaCyc_GJIU_905_MONOMER or MetaCyc_GJIU_1428_MONOMER or MetaCyc_GJIU_2189_MONOMER
   KEGG R01624

18. R07762 (MNXR36453_i), EC 2.3.1.179, 2.3.1.199, 2.3.1.41
   CO(2) + 3-Oxostearoyl-[acp] + holo-[acyl-carrier protein] <-> carboxyacetyl-[acyl-carrier protein] + palmitoyl-[acyl-carrier protein]  (intracellular)
   Genes: PSHAa1806 or PSHAb0410 or PSHAa2080 or PSHAb0407
   KEGG R07762

19. Acyl-[acyl-carrier-protein]:malonyl-[acyl-carrier-protein] C-acyltransferase (decarboxylating) (MNXR36022_i), EC 2.3.1.179, 2.3.1.180, 2.3.1.41, 2.3.1.85, 2.3.1.86
   acetyl-[acyl-carrier protein] + carboxyacetyl-[acyl-carrier protein] <-> acetoacetyl-[acyl-carrier protein] + CO(2) + holo-[acyl-carrier protein]  (intracellular)
   Genes: PSHAb0304 or PSHAa2080 or PSHAb0407 or PSHAa1806 or PSHAb0410
   KEGG R04355

20. Tetradecanoyl-[acyl-carrier protein]:malonyl-[acyl-carrier-protein] C-acyltransferase (decarboxylating) (MNXR36129_i), EC 2.3.1.179, 2.3.1.180, 2.3.1.41, 2.3.1.85, 2.3.1.86
   CO(2) + 3-oxopalmitoyl-[acyl-carrier protein] + holo-[acyl-carrier protein] <-> carboxyacetyl-[acyl-carrier protein] + myristoyl-[acyl-carrier protein]  (intracellular)
   Genes: PSHAa1806 or PSHAb0410 or PSHAa2080 or PSHAb0407
   KEGG R04968

21. dodecanoyl-[acyl-carrier-protein]:malonyl-[acyl-carrier-protein] C-acyltransferase (decarboxylating) (MNXR54913_i), EC 2.3.1.179, 2.3.1.180, 2.3.1.41, 2.3.1.85, 2.3.1.86
   CO(2) + 3-Oxotetradecanoyl-[acp] + holo-[acyl-carrier protein] <-> carboxyacetyl-[acyl-carrier protein] + a dodecanoyl-[acp]  (intracellular)
   Genes: PSHAa1806 or PSHAb0410 or PSHAa2080 or PSHAb0407
   KEGG R04726

22. Dodecanoyl-[acyl-carrier-protein] hydrolase (MNXR36855_i), EC 3.1.2.14, 3.1.2.21
   H2O + a dodecanoyl-[acp] <-> H(+) + laurate + holo-[acyl-carrier protein]  (intracellular)
   KEGG R04014

23. Decanoyl-[acyl-carrier protein]:malonyl-[acyl-carrier-protein] C-acyltransferase (decarboxylating) (MNXR36128_i), EC 2.3.1.179, 2.3.1.180, 2.3.1.41, 2.3.1.85, 2.3.1.86
   CO(2) + 3-Oxododecanoyl-[acp] + holo-[acyl-carrier protein] <-> decanoyl-[acyl-carrier protein] + carboxyacetyl-[acyl-carrier protein]  (intracellular)
   Genes: PSHAa1806 or PSHAb0410 or PSHAa2080 or PSHAb0407
   KEGG R04963

24. Octanoyl-[acyl-carrier protein]:malonyl-[acyl-carrier-protein] C-acyltransferase (decarboxylating) (MNXR36127_i), EC 2.3.1.179, 2.3.1.180, 2.3.1.41, 2.3.1.85, 2.3.1.86
   CO(2) + 3-Oxodecanoyl-[acp] + holo-[acyl-carrier protein] <-> carboxyacetyl-[acyl-carrier protein] + octanoyl-[acyl-carrier protein]  (intracellular)
   Genes: PSHAa1806 or PSHAb0410 or PSHAa2080 or PSHAb0407
   KEGG R04960

25. hexanoyl-[acyl-carrier protein]:malonyl-[acyl-carrier-protein] C-acyltransferase (decarboxylating) (MNXR36126_i), EC 2.3.1.179, 2.3.1.180, 2.3.1.41, 2.3.1.85, 2.3.1.86
   CO(2) + 3-Oxooctanoyl-[acp] + holo-[acyl-carrier protein] <-> carboxyacetyl-[acyl-carrier protein] + Hexanoyl-[acp]  (intracellular)
   Genes: PSHAa1806 or PSHAb0410 or PSHAa2080 or PSHAb0407
   KEGG R04957

26. butyryl-[acyl-carrier protein]:malonyl-[acyl-carrier-protein] C-acyltransferase (decarboxylating) (MNXR36125_i), EC 2.3.1.179, 2.3.1.180, 2.3.1.41, 2.3.1.85, 2.3.1.86
   CO(2) + 3-Oxohexanoyl-[acp] + holo-[acyl-carrier protein] <-> carboxyacetyl-[acyl-carrier protein] + Butyryl-[acp]  (intracellular)
   Genes: PSHAa1806 or PSHAb0410 or PSHAa2080 or PSHAb0407
   KEGG R04952

27. Malonyl-CoA:[acyl-carrier-protein] S-malonyltransferase (MNXR35619_i), EC 2.3.1.0, 2.3.1.39, 2.3.1.85, 2.3.1.86
   CoA + carboxyacetyl-[acyl-carrier protein] <-> malonyl-CoA(5-) + holo-[acyl-carrier protein]  (intracellular)
   Genes: PSHAa1809
   KEGG R01626

28. Acetyl-CoA:carbon-dioxide ligase (ADP-forming) (MNXR358_i), EC 6.4.1.2
   H(+) + malonyl-CoA(5-) + ADP + phosphate <-> acetyl-CoA(4-) + ATP + bicarbonate  (intracellular)
   Genes: PSHAa0265 or PSHAa0266 or PSHAa2014 or PSHAa2074
   KEGG R00742

29. Palmitate:CoA ligase (AMP-forming) (MNXR2003_i), EC 6.2.1.12, 6.2.1.3
   diphosphate(3-) + AMP + palmitoyl-CoA <-> palmitate + CoA + ATP  (intracellular)
   Genes: PSHAa2134 or PSHAb0502
   KEGG R01280

30. Acyl-[acyl-carrier-protein],hydrogen-donor:oxygen oxidoreductase (MNXR59480_i), EC 1.14.19.2
   Oleoyl-[acyl-carrier protein] + 2 H2O + an oxidized electron acceptor <-> Octadecanoyl-[acyl-carrier protein] + AH2 + dioxygen  (intracellular)
   Genes: PSHAa2897
   KEGG R03370

Genes: PSHAa2025, PSHAa1806, PSHAb0410, PSHAa2080, PSHAb0407, PSHAa0894, PSHAa1460, PSHAa1808, PSHAa2151, PSHAb0409, PSHAb0304, MetaCyc_GJIU_905_MONOMER, MetaCyc_GJIU_1428_MONOMER, MetaCyc_GJIU_2189_MONOMER, PSHAa1491, PSHAa1809, PSHAa2134, PSHAb0502, PSHAa0265, PSHAa0266, PSHAa2014, PSHAa2074, PSHAa2897